Path2Models BMID000000141904: Selenocompound metabolism
Organism: Ketogulonicigenium vulgare (strain Y25)
9 reactions and 13 genes.
The model assigns no subsystems; reactions are grouped by the KEGG pathway of their KEGG reaction, so a group may be only a fragment of its pathway. Arrows are two-way because the pipeline did not curate directions.

1. Hydrogen selenide:NADP+ oxidoreductase (MNXR15372_i), EC 1.8.1.2, 1.8.1.9
   2 H(+) + 3 H2O + 3 NADP(+) + hydrogen selenide ⇌ 5 H(+) + selenous acid + 3 NADPH  (intracellular)
   Genes: EIO_0953
   KEGG R03596

2. R09367 (MNXR61124_i)
   H(+) + selenous acid + 4 glutathione ⇌ glutathione disulfide(2-) + 3 H2O + selenodiglutathione(2-)  (intracellular)
   KEGG R09367

3. L-selenocysteine selenide-lyase (L-alanine-forming) (MNXR57189_i), EC 4.4.1.16
   H(+) + L-alanine zwitterion + an oxidized electron acceptor + hydrogen selenide ⇌ AH2 + L-selenocysteine zwitterion  (intracellular)
   Genes: EIO_1459
   KEGG R03599

4. ATP:selenate adenylyltransferase (MNXR55908_i), EC 2.7.7.4
   2 H(+) + selenic acid + ATP ⇌ 2 H(+) + diphosphate(3-) + adenosine 5'-phosphoselenate  (intracellular)
   Genes: EIO_2479 or EIO_2480 or MetaCyc_GHQW_2479_MONOMER or MetaCyc_GHQW_2480_MONOMER
   KEGG R04929

5. Selenomethionine:tRNAMet ligase (AMP-forming) (MNXR59708_i), EC 6.1.1.10
   diphosphate(3-) + AMP + Sem-tRNA(Met) ⇌ L-selenomethionine + ATP + tRNA(Met)  (intracellular)
   Genes: EIO_1024
   KEGG R04773

6. 5-methyltetrahydropteroyltri-L-glutamate:L-selenohomocysteine Se-methyltransferase (MNXR61122_i), EC 2.1.1.13, 2.1.1.14
   5 H(+) + L-selenomethionine + tetrahydropteroyltri-L-glutamate(4-) ⇌ 5 H(+) + selenohomocysteine + 5-methyltetrahydropteroyltri-L-glutamate(4-)  (intracellular)
   Genes: EIO_0075 or EIO_2303 or EIO_2714 or MetaCyc_GHQW_2303_MONOMER or MetaCyc_GHQW_2713_MONOMER
   KEGG R09365

7. Selenocystathionine L-homocysteine-lyase (deaminating) (MNXR15847_i), EC 4.4.1.8
   2 H(+) + NH4(+) + pyruvate + selenohomocysteine ⇌ 2 H(+) + L-selenocystathionine + H2O  (intracellular)
   Genes: EIO_1794
   KEGG R04941

8. Se-methyl-L-selenocysteine methaneselenol-lyase (deaminating; pyruvate-forming) (MNXR61123_i), EC 4.4.1.16
   H2O + Se-methyl-L-selenocysteine zwitterion ⇌ NH4(+) + pyruvate + methylselenol  (intracellular)
   Genes: EIO_1459
   KEGG R09366

9. methaneselenol:NADP+ oxidoreductase (MNXR61128_i), EC 1.8.1.9
   2 H2O + 2 NADP(+) + methylselenol ⇌ 2 H(+) + Methylselenic acid + 2 NADPH  (intracellular)
   Genes: EIO_0953
   KEGG R09372

Genes: EIO_0953, EIO_1024, EIO_1459, EIO_2479, EIO_2480, MetaCyc_GHQW_2479_MONOMER, MetaCyc_GHQW_2480_MONOMER, EIO_1794, EIO_0075, EIO_2303, EIO_2714, MetaCyc_GHQW_2303_MONOMER, MetaCyc_GHQW_2713_MONOMER